ABC transporters - Idiomarina sp. OT37-5b
KEGG pathway idt02010
Organism: Idiomarina sp. OT37-5b (Prokaryotes > Bacteria > other Gammaproteobacteria > Idiomarina)
Genes are placed on KEGG's reference pathway by orthology. The organism may not use every step.
Only part of this genome's gene assignments is listed here.
Class: Environmental Information Processing > Membrane transport

The ATP-binding cassette (ABC) transporters form one of the largest known protein families, and are widespread in bacteria, archaea, and eukaryotes. They couple ATP hydrolysis to active transport of a wide variety of substrates such as ions, sugars, lipids, sterols, peptides, proteins, and drugs. The structure of a prokaryotic ABC transporter usually consists of three components; typically two integral membrane proteins each having six transmembrane segments, two peripheral proteins that bind and hydrolyze ATP, and a periplasmic (or lipoprotein) substrate-binding protein. Many of the genes for the three components form operons as in fact observed in many bacterial and archaeal genomes. On the other hand, in a typical eukaryotic ABC transporter, the membrane spanning protein and the ATP-binding protein are fused, forming a multi-domain protein with the membrane-spanning domain (MSD) and the nucleotide-binding domain (NBD).

## Interactions and regulation (reference wiring, genes placed by orthology)
Key: -> activation, -| inhibition, => induced expression, =| repressed expression, --- binding, -+- dissociation, ..> indirect effect, -/- lost interaction, ... state change.
Orthophosphate is linked to the complex of C5610_10950 [pstB] + pstA + C5610_10965 [pstS] (relation type not given)
Sodium cation is linked to C5610_01980 [natA] (relation type not given)
Fe3+ is linked to C5610_03475 [afuC] (relation type not given)
Molybdate is linked to the complex of modC + modB + modA (relation type not given)
Lipoprotein is linked to lolD (relation type not given)
Lipopolysaccharide is linked to the complex of C5610_01530 [lptB] + lptF (relation type not given)
Heme is linked to the complex of C5610_03180 [ccmA] + ccmB (relation type not given)
Phospholipid is linked to mlaD (relation type not given)

## Genes
C5610_03475: iron ABC transporter ATP-binding protein [K02010; EC 7.2.2.7]
modC (C5610_00525): molybdenum ABC transporter ATP-binding protein [K02017; EC 7.3.2.5]
modB (C5610_00520): molybdate transport system permease protein [K02018]
modA (C5610_00515): molybdate transport system substrate-binding protein [K02020]
C5610_10950: phosphate ABC transporter ATP-binding protein [K02036; EC 7.3.2.1]
pstA (C5610_10955): phosphate transport system permease protein [K02038]
C5610_10965: phosphate-binding protein [K02040]
mlaD (C5610_01570): phospholipid/cholesterol/gamma-HCH transport system substrate-binding protein [K02067]
C5610_03180: heme ABC transporter ATP-binding protein CcmA [K02193; EC 7.6.2.5]
ccmB (C5610_03185): heme exporter protein B [K02194]
ccmD (C5610_03195): heme exporter protein D [K02196]
C5610_01530: lipopolysaccharide ABC transporter ATP-binding protein [K06861; EC 7.5.2.5]
lptF (C5610_09710): lipopolysaccharide export system permease protein [K07091]
C5610_01980: ABC transporter [K09697; EC 7.2.2.4]
lolD (C5610_07575): lipoprotein-releasing system ATP-binding protein [K09810; EC 7.6.2.-]
ftsE (C5610_00805): cell division transport system ATP-binding protein [K09812]
msbA (C5610_07555): lipid A export permease/ATP-binding protein MsbA [K11085; EC 7.5.2.6]
C5610_13175: multidrug ABC transporter ATP-binding protein [K18893]
C5610_05155: ABC transporter permease [K19227]
C5610_05145: peptide ABC transporter ATP-binding protein [K19229]
